# Biosynthesis of secondary metabolites - Thermus oshimai (part 2 of 2)
KEGG pathway tos01110
Organism: Thermus oshimai (Prokaryotes > Bacteria > Deinococcota > Thermus)
Genes are placed on KEGG's reference pathway by orthology. The organism may not use every step.

## Further reactions
Fe-coproporphyrin III <=> Heme. Fe-coproporphyrin III + 2 Hydrogen peroxide <=> Heme + 2 CO2 + 4 H2O (R11522, EC 1.3.98.5). Catalysed by hydrogen peroxide-dependent heme synthase: Theos_0057.
L-Arogenate <=> L-Phenylalanine. L-Arogenate <=> L-Phenylalanine + H2O + CO2 (R00691, EC 4.2.1.51). Catalysed by prephenate dehydratase: Theos_0606.
O-Acetyl-L-serine + Hydrogen sulfide <=> L-Cysteine. O-Acetyl-L-serine + Hydrogen sulfide <=> L-Cysteine + Acetate (R00897, EC 2.5.1.47). Catalysed by cysteine synthase: Theos_2176.
3-Dehydroshikimate <=> 3,4-Dihydroxybenzoate. 3-Dehydroshikimate <=> 3,4-Dihydroxybenzoate + H2O (R01627, EC 4.2.1.118). Catalysed by 3-dehydroshikimate dehydratase: Theos_2214.
trans,trans-Farnesyl diphosphate <=> all-trans-Octaprenyl diphosphate. trans,trans-Farnesyl diphosphate + 5 Isopentenyl diphosphate <=> all-trans-Octaprenyl diphosphate + 5 Diphosphate (R09248, EC 2.5.1.90). Catalysed by octaprenyl-diphosphate synthase: Theos_0314.
Acyl-carrier protein + Malonyl-CoA <=> Malonyl-[acyl-carrier protein]. Malonyl-CoA + Acyl-carrier protein <=> CoA + Malonyl-[acyl-carrier protein] (R01626, EC 2.3.1.39). Catalysed by [acyl-carrier-protein] S-malonyltransferase: Theos_0672.
Acetyl-CoA <=> Malonyl-CoA. ATP + Acetyl-CoA + HCO3- <=> ADP + Orthophosphate + Malonyl-CoA (R00742, EC 6.4.1.2). Catalysed by acetyl-CoA carboxylase, biotin carboxylase subunit: Theos_1487; acetyl-CoA carboxylase carboxyl transferase subunit alpha: Theos_0270; acetyl-CoA carboxylase carboxyl transferase subunit beta: Theos_0269; acetyl-CoA carboxylase biotin carboxyl carrier protein: Theos_1488.
Acetaldehyde <=> Acetate. Acetaldehyde + NAD+ + H2O <=> Acetate + NADH + H+ (R00710, EC 1.2.1.3). Catalysed by aldehyde dehydrogenase (NAD+): Theos_1541.
Acetate <=> Acetyl-CoA. ATP + Acetate + CoA <=> AMP + Diphosphate + Acetyl-CoA (R00235, EC 6.2.1.1). Catalysed by acetyl-CoA synthetase: Theos_0809, Theos_1268, Theos_1269, Theos_1270.
Propanoyl-CoA + Acetyl-CoA <=> 2-Methylacetoacetyl-CoA. Propanoyl-CoA + Acetyl-CoA <=> CoA + 2-Methylacetoacetyl-CoA (R00927, EC 2.3.1.16). Catalysed by acetyl-CoA acyltransferase: Theos_1175, Theos_1530.
cis-beta-D-Glucosyl-2-hydroxycinnamate <=> cis-2-Hydroxycinnamate. cis-beta-D-Glucosyl-2-hydroxycinnamate + H2O <=> cis-2-Hydroxycinnamate + D-Glucose (R04998, EC 3.2.1.21). Catalysed by beta-glucosidase: Theos_2147, Theos_2285.
Malonyl-CoA <=> Dodecanoyl-[acyl-carrier protein]. Malonyl-CoA + Acetyl-CoA <=> Dodecanoyl-[acyl-carrier protein] (R11671). Catalysed by 3-oxoacyl-[acyl-carrier protein] reductase: Theos_0671, Theos_1082, Theos_1759; enoyl-[acyl-carrier protein] reductase I: Theos_0206; [acyl-carrier-protein] S-malonyltransferase: Theos_0672.
L-Aspartate <=> Oxaloacetate. L-Aspartate + 2-Oxoglutarate <=> Oxaloacetate + L-Glutamate (R00355, EC 2.6.1.1). Catalysed by aspartate aminotransferase: Theos_0196.
Oxaloacetate <=> Phosphoenolpyruvate. ATP + Oxaloacetate <=> ADP + Phosphoenolpyruvate + CO2 (R00341, EC 4.1.1.49). Catalysed by phosphoenolpyruvate carboxykinase (ATP): Theos_0033.
Pyruvate <=> Phosphoenolpyruvate. ATP + Pyruvate + H2O <=> AMP + Phosphoenolpyruvate + Orthophosphate (R00199, EC 2.7.9.2). Catalysed by pyruvate, water dikinase: Theos_0371.
Pyruvate <=> Phosphoenolpyruvate. ATP + Pyruvate <=> ADP + Phosphoenolpyruvate (R00200, EC 2.7.1.40). Catalysed by pyruvate kinase: Theos_0004.
Pyruvate <=> Acetyl-CoA. Pyruvate + CoA + NAD+ <=> Acetyl-CoA + CO2 + NADH + H+ (R00209, EC 1.2.1.104). Catalysed by pyruvate dehydrogenase E1 component subunit alpha: Theos_0949; pyruvate dehydrogenase E1 component subunit beta: Theos_0948; pyruvate dehydrogenase E1 component: Theos_2159; dihydrolipoyl dehydrogenase: Theos_0131, Theos_2095; pyruvate dehydrogenase E2 component (dihydrolipoyllysine-residue acetyltransferase): Theos_2160.
Pyruvate <=> Acetyl-CoA. 2 Reduced ferredoxin + Acetyl-CoA + CO2 + 2 H+ <=> 2 Oxidized ferredoxin + Pyruvate + CoA (R01196, EC 1.2.7.1, 1.2.7.11). Catalysed by 2-oxoglutarate/2-oxoacid ferredoxin oxidoreductase subunit alpha: Theos_0011; 2-oxoglutarate/2-oxoacid ferredoxin oxidoreductase subunit beta: Theos_0010; pyruvate-ferredoxin/flavodoxin oxidoreductase: Theos_1518.
4-Coumarate <=> 4-Hydroxystyrene. 4-Coumarate <=> 4-Hydroxystyrene + CO2 (R02952, EC 4.1.1.102). Catalysed by flavin prenyltransferase: Theos_1943.
L-Tyrosine <=> 3-(4-Hydroxyphenyl)pyruvate. L-Tyrosine + 2-Oxoglutarate <=> 3-(4-Hydroxyphenyl)pyruvate + L-Glutamate (R00734, EC 2.6.1.1, 2.6.1.9). Catalysed by aspartate aminotransferase: Theos_0196; histidinol-phosphate aminotransferase: Theos_0729, Theos_2329.
Isopentenyl diphosphate + Geranyl diphosphate <=> 2-cis,6-trans-Farnesyl diphosphate. Geranyl diphosphate + Isopentenyl diphosphate <=> 2-cis,6-trans-Farnesyl diphosphate + Diphosphate (R08528, EC 2.5.1.68). Catalysed by short-chain Z-isoprenyl diphosphate synthase: Theos_1941.
Dimethylallyl diphosphate <=> tRNA containing 6-isopentenyladenosine. Dimethylallyl diphosphate + tRNA adenine <=> Diphosphate + tRNA containing 6-isopentenyladenosine (R01122, EC 2.5.1.75). Catalysed by tRNA dimethylallyltransferase: Theos_1401.
Dimethylallyl diphosphate <=> 1-Hydroxy-2-methyl-2-butenyl 4-diphosphate. Dimethylallyl diphosphate + 2 Oxidized ferredoxin + H2O <=> 1-Hydroxy-2-methyl-2-butenyl 4-diphosphate + 2 Reduced ferredoxin + 2 H+ (R08210, EC 1.17.7.4). Catalysed by 4-hydroxy-3-methylbut-2-en-1-yl diphosphate reductase: Theos_1883.
Chorismate <=> 3-[(1-Carboxyvinyl)oxy]benzoate. Chorismate <=> 3-[(1-Carboxyvinyl)oxy]benzoate + H2O (R10666, EC 4.2.1.151). Catalysed by chorismate dehydratase: Theos_0579.
3-[(1-Carboxyvinyl)oxy]benzoate <=> 6-Amino-6-deoxyfutalosine. S-Adenosyl-L-methionine + 3-[(1-Carboxyvinyl)oxy]benzoate + H2O <=> 6-Amino-6-deoxyfutalosine + L-Methionine + HCO3- (R10667, EC 2.5.1.120). Catalysed by aminodeoxyfutalosine synthase: Theos_0580.
Dehypoxanthine futalosine <=> Cyclic dehypoxanthine futalosine. Dehypoxanthine futalosine + S-Adenosyl-L-methionine <=> Cyclic dehypoxanthine futalosine + 5'-Deoxyadenosine + L-Methionine (R08588, EC 1.21.98.1). Catalysed by cyclic dehypoxanthinyl futalosine synthase: Theos_0619.
Cyclic dehypoxanthine futalosine <=> 1,4-Dihydroxy-6-naphthoate. Cyclic dehypoxanthine futalosine <=> 1,4-Dihydroxy-6-naphthoate + Glycerone (R08589, EC 4.1.99.29). Catalysed by 5,8-dihydroxy-2-naphthoate synthase: Theos_0633.
6-Amino-6-deoxyfutalosine <=> Futalosine. 6-Amino-6-deoxyfutalosine + H2O <=> Futalosine + Ammonia (R10695, EC 3.5.4.40). Catalysed by aminodeoxyfutalosine deaminase: Theos_1558.
Futalosine <=> Dehypoxanthine futalosine. Futalosine + H2O <=> Dehypoxanthine futalosine + Hypoxanthine (R08587, EC 3.2.2.26). Catalysed by futalosine hydrolase: Theos_0782.
2-Oxoglutarate <=> (R)-2-Hydroxybutane-1,2,4-tricarboxylate. Acetyl-CoA + H2O + 2-Oxoglutarate <=> (R)-2-Hydroxybutane-1,2,4-tricarboxylate + CoA (R00271, EC 2.3.3.14). Catalysed by homocitrate synthase: Theos_1940.
(R)-2-Hydroxybutane-1,2,4-tricarboxylate <=> (Z)-But-1-ene-1,2,4-tricarboxylate. (R)-2-Hydroxybutane-1,2,4-tricarboxylate <=> (Z)-But-1-ene-1,2,4-tricarboxylate + H2O (R03444, EC 4.2.1.114). Catalysed by methanogen homoaconitase large subunit: Theos_1937; methanogen homoaconitase small subunit: Theos_1936.
2-Oxoglutarate <=> Succinyl-CoA. 2 Reduced ferredoxin + Succinyl-CoA + CO2 + 2 H+ <=> 2 Oxidized ferredoxin + 2-Oxoglutarate + CoA (R01197, EC 1.2.7.11, 1.2.7.3). Catalysed by 2-oxoglutarate/2-oxoacid ferredoxin oxidoreductase subunit alpha: Theos_0011; 2-oxoglutarate/2-oxoacid ferredoxin oxidoreductase subunit beta: Theos_0010.
2-Oxoglutarate <=> Succinyl-CoA. 2-Oxoglutarate + CoA + NAD+ <=> Succinyl-CoA + CO2 + NADH + H+ (R08549, EC 1.2.1.105). Catalysed by 2-oxoglutarate dehydrogenase E1 component: Theos_0133; dihydrolipoyl dehydrogenase: Theos_0131, Theos_2095; 2-oxoglutarate dehydrogenase E2 component (dihydrolipoamide succinyltransferase): Theos_0132.
L-Glutamate <=> 2-Oxoglutarate. 2 L-Glutamate + NADP+ <=> L-Glutamine + 2-Oxoglutarate + NADPH + H+ (R00114, EC 1.4.1.13). Catalysed by glutamate synthase (NADPH) large chain: Theos_1674.
L-Glutamate <=> L-Glutamyl 5-phosphate. ATP + L-Glutamate <=> ADP + L-Glutamyl 5-phosphate (R00239, EC 2.7.2.11). Catalysed by glutamate 5-kinase: Theos_2037.
L-Glutamate <=> N-Acetyl-L-glutamate. Acetyl-CoA + L-Glutamate <=> CoA + N-Acetyl-L-glutamate (R00259, EC 2.3.1.1). Catalysed by amino-acid N-acetyltransferase: Theos_0128; glutamate N-acetyltransferase / amino-acid N-acetyltransferase: Theos_1217.
N-Acetyl-L-glutamate <=> N-Acetyl-L-glutamate 5-phosphate. ATP + N-Acetyl-L-glutamate <=> ADP + N-Acetyl-L-glutamate 5-phosphate (R02649, EC 2.7.2.8). Catalysed by acetylglutamate kinase: Theos_0016.
Uroporphyrinogen I <=> Coproporphyrinogen I. Uroporphyrinogen I <=> Coproporphyrinogen I + 4 CO2 (R04972, EC 4.1.1.37). Catalysed by uroporphyrinogen decarboxylase: Theos_1368.
Coproporphyrinogen III <=> Coproporphyrin III. Coproporphyrinogen III + 3 Oxygen <=> Coproporphyrin III + 3 Hydrogen peroxide (R04178, EC 1.3.3.15). Catalysed by protoporphyrinogen/coproporphyrinogen III oxidase: Theos_1370.
Protoporphyrin <=> Magnesium protoporphyrin. ATP + Protoporphyrin + Magnesium cation + H2O <=> ADP + Orthophosphate + Magnesium protoporphyrin + 2 H+ (R03877, EC 6.6.1.1). Catalysed by magnesium chelatase subunit I: Theos_1107.
Heme <=> Heme O. Heme + H2O + trans,trans-Farnesyl diphosphate <=> Heme O + Diphosphate (R07411, EC 2.5.1.141). Catalysed by heme o synthase: Theos_0034.
3-Phospho-D-glycerate <=> 3-Phospho-D-glyceroyl phosphate. ATP + 3-Phospho-D-glycerate <=> ADP + 3-Phospho-D-glyceroyl phosphate (R01512, EC 2.7.2.3). Catalysed by phosphoglycerate kinase: Theos_0920.
3-Phospho-D-glycerate <=> 3-Phosphonooxypyruvate. 3-Phospho-D-glycerate + NAD+ <=> 3-Phosphonooxypyruvate + NADH + H+ (R01513, EC 1.1.1.95). Catalysed by D-3-phosphoglycerate dehydrogenase / 2-oxoglutarate reductase: Theos_0959.
L-Serine <=> Pyruvate. L-Serine <=> Pyruvate + Ammonia (R00220, EC 4.3.1.17). Catalysed by L-serine dehydratase: Theos_0906, Theos_1411.
L-Serine <=> O-Phospho-L-serine. O-Phospho-L-serine + H2O <=> L-Serine + Orthophosphate (R00582, EC 3.1.3.3). Catalysed by phosphoserine phosphatase: Theos_0136.
L-Cystathionine <=> L-Homocysteine. L-Cystathionine + H2O <=> L-Homocysteine + Ammonia + Pyruvate (R01286, EC 4.4.1.13). Catalysed by cysteine-S-conjugate beta-lyase: Theos_0412.
L-Homocysteine <=> L-Methionine. 5-Methyltetrahydrofolate + L-Homocysteine <=> Tetrahydrofolate + L-Methionine (R00946, EC 2.1.1.13). Catalysed by 5-methyltetrahydrofolate--homocysteine methyltransferase: Theos_1344.
2-(2'-Methylthio)ethylmalic acid <=> 3-(2'-Methylthio)ethylmalic acid (R08620, EC 4.2.1.170). Catalysed by 3-isopropylmalate/(R)-2-methylmalate dehydratase large subunit: Theos_1249.
2-Oxo-5-methylthiopentanoic acid <=> Homomethionine. 2-Oxo-5-methylthiopentanoic acid + L-Amino acid <=> Homomethionine + 2-Oxo acid (R08622, EC 2.6.1.-). Catalysed by branched-chain amino acid aminotransferase: Theos_0241.
D-Glycerate <=> 2-Phospho-D-glycerate. D-Glycerate + ATP <=> 2-Phospho-D-glycerate + ADP (R08572, EC 2.7.1.165). Catalysed by glycerate 2-kinase: Theos_1806.
2-Phospho-D-glycerate <=> Phosphoenolpyruvate. 2-Phospho-D-glycerate <=> Phosphoenolpyruvate + H2O (R00658, EC 4.2.1.11). Catalysed by enolase 1/2/3: Theos_0003.
2-Phospho-D-glycerate <=> 3-Phospho-D-glycerate (R01518, EC 5.4.2.11, 5.4.2.12). Catalysed by 2,3-bisphosphoglycerate-dependent phosphoglycerate mutase: Theos_1974, Theos_2314; 2,3-bisphosphoglycerate-independent phosphoglycerate mutase: Theos_1756.
Ammonia <=> L-Glutamine. L-Glutamine + H2O <=> L-Glutamate + Ammonia (R00256, EC 3.5.1.2, 6.3.5.5). Catalysed by carbamoyl-phosphate synthase large subunit: Theos_1352; carbamoyl-phosphate synthase small subunit: Theos_0125; phosphoribosylformylglycinamidine synthase subunit PurQ / glutaminase: Theos_0327.
L-Proline <=> (S)-1-Pyrroline-5-carboxylate. L-Proline + NAD+ <=> (S)-1-Pyrroline-5-carboxylate + NADH + H+ (R01248, EC 1.5.1.2). Catalysed by pyrroline-5-carboxylate reductase: Theos_1337.
L-Proline <=> (S)-1-Pyrroline-5-carboxylate. L-Proline + NADP+ <=> (S)-1-Pyrroline-5-carboxylate + NADPH + H+ (R01251, EC 1.5.1.2). Catalysed by pyrroline-5-carboxylate reductase: Theos_1337.
L-Proline <=> (S)-1-Pyrroline-5-carboxylate. L-Proline + Quinone <=> (S)-1-Pyrroline-5-carboxylate + Hydroquinone (R01253, EC 1.5.5.2). Catalysed by proline dehydrogenase: Theos_1563.
ATP + Glycerol <=> ADP + sn-Glycerol 3-phosphate (R00847, EC 2.7.1.30). Catalysed by glycerol kinase: Theos_0837.
Links D-Glyceraldehyde and D-Glycerate. D-Glyceraldehyde + NAD+ + H2O <=> D-Glycerate + NADH + H+ (R01752, EC 1.2.1.3). Catalysed by aldehyde dehydrogenase (NAD+): Theos_1541.
Phosphatidate <=> CDP-diacylglycerol. CTP + Phosphatidate <=> Diphosphate + CDP-diacylglycerol (R01799, EC 2.7.7.41). Catalysed by phosphatidate cytidylyltransferase: Theos_1332.
Phosphatidate <=> 1-Acyl-sn-glycerol 3-phosphate. Phosphatidate + CoA <=> 1-Acyl-sn-glycerol 3-phosphate + Acyl-CoA (R02241, EC 2.3.1.51). Catalysed by 1-acyl-sn-glycerol-3-phosphate acyltransferase: Theos_0497, Theos_1150.
ADP <=> ATP. ATP + NDP <=> ADP + Nucleoside triphosphate (R00331, EC 2.7.4.6). Catalysed by nucleoside-diphosphate kinase: Theos_2156.
L-Glutamate 5-semialdehyde <=> L-Glutamyl 5-phosphate. L-Glutamate 5-semialdehyde + Orthophosphate + NADP+ <=> L-Glutamyl 5-phosphate + NADPH + H+ (R03313, EC 1.2.1.41). Catalysed by glutamate-5-semialdehyde dehydrogenase: Theos_2036.
N-Acetyl-L-glutamate 5-semialdehyde <=> N-Acetyl-L-glutamate 5-phosphate. N-Acetyl-L-glutamate 5-semialdehyde + Orthophosphate + NADP+ <=> N-Acetyl-L-glutamate 5-phosphate + NADPH + H+ (R03443, EC 1.2.1.38). Catalysed by N-acetyl-gamma-glutamyl-phosphate reductase: Theos_1218.
S-Adenosylmethioninamine + Putrescine <=> Spermidine. S-Adenosylmethioninamine + Putrescine <=> 5'-Methylthioadenosine + Spermidine (R01920, EC 2.5.1.16). Catalysed by spermidine synthase: Theos_0600.
sn-Glycerol 3-phosphate <=> Glycerone phosphate. sn-Glycerol 3-phosphate + NAD+ <=> Glycerone phosphate + NADH + H+ (R00842, EC 1.1.1.94). Catalysed by glycerol-3-phosphate dehydrogenase (NAD(P)+): Theos_0009.
sn-Glycerol 3-phosphate <=> Glycerone phosphate. sn-Glycerol 3-phosphate + NADP+ <=> Glycerone phosphate + NADPH + H+ (R00844, EC 1.1.1.94). Catalysed by glycerol-3-phosphate dehydrogenase (NAD(P)+): Theos_0009.
sn-Glycerol 3-phosphate <=> Glycerone phosphate. sn-Glycerol 3-phosphate + FAD <=> Glycerone phosphate + FADH2 (R00848, EC 1.1.5.3). Catalysed by glycerol-3-phosphate dehydrogenase: Theos_0838.
sn-Glycerol 3-phosphate <=> 1-Acyl-sn-glycerol 3-phosphate. Acyl phosphate + sn-Glycerol 3-phosphate <=> 1-Acyl-sn-glycerol 3-phosphate + Orthophosphate (R12241, EC 2.3.1.275). Catalysed by acyl phosphate:glycerol-3-phosphate acyltransferase: Theos_0584, Theos_0928, Theos_1222.
D-Ribulose 5-phosphate <=> D-Xylulose 5-phosphate (R01529, EC 5.1.3.1). Catalysed by ribulose-phosphate 3-epimerase: Theos_1731.
2-Polyprenyl-6-methoxy-1,4-benzoquinone <=> 2-Polyprenyl-3-methyl-6-methoxy-1,4-benzoquinone. 2-Polyprenyl-6-methoxy-1,4-benzoquinone + S-Adenosyl-L-methionine <=> 2-Polyprenyl-3-methyl-6-methoxy-1,4-benzoquinone + S-Adenosyl-L-homocysteine (R08774). Catalysed by demethylmenaquinone methyltransferase / 2-methoxy-6-polyprenyl-1,4-benzoquinol methylase: Theos_1987.
D-Fructose 6-phosphate <=> D-Fructose 1,6-bisphosphate. ATP + D-Fructose 6-phosphate <=> ADP + D-Fructose 1,6-bisphosphate (R00756, EC 2.7.1.11). Catalysed by 6-phosphofructokinase 1: Theos_2195.
D-Fructose 1,6-bisphosphate <=> Glycerone phosphate + D-Glyceraldehyde 3-phosphate (R01068, EC 4.1.2.13). Catalysed by fructose 1,6-bisphosphate aldolase/phosphatase: Theos_1016; fructose-bisphosphate aldolase, class II: Theos_0264, Theos_1730, Theos_1743.
D-Glyceraldehyde 3-phosphate <=> Glycerone phosphate (R01015, EC 5.3.1.1). Catalysed by triosephosphate isomerase (TIM): Theos_0953.
D-Glyceraldehyde 3-phosphate <=> 3-Phospho-D-glyceroyl phosphate. D-Glyceraldehyde 3-phosphate + Orthophosphate + NAD+ <=> 3-Phospho-D-glyceroyl phosphate + NADH + H+ (R01061, EC 1.2.1.12). Catalysed by glyceraldehyde 3-phosphate dehydrogenase (phosphorylating): Theos_0919.
D-Glyceraldehyde 3-phosphate + D-Fructose 6-phosphate <=> D-Erythrose 4-phosphate + D-Xylulose 5-phosphate. D-Fructose 6-phosphate + D-Glyceraldehyde 3-phosphate <=> D-Erythrose 4-phosphate + D-Xylulose 5-phosphate (R01067, EC 2.2.1.1). Catalysed by transketolase: Theos_1745.
D-Glyceraldehyde 3-phosphate + Sedoheptulose 7-phosphate <=> D-Xylulose 5-phosphate + D-Ribose 5-phosphate. Sedoheptulose 7-phosphate + D-Glyceraldehyde 3-phosphate <=> D-Ribose 5-phosphate + D-Xylulose 5-phosphate (R01641, EC 2.2.1.1). Catalysed by transketolase: Theos_1745.
D-Ribose 5-phosphate <=> 5-Phospho-alpha-D-ribose 1-diphosphate. ATP + D-Ribose 5-phosphate <=> AMP + 5-Phospho-alpha-D-ribose 1-diphosphate (R01049, EC 2.7.6.1). Catalysed by ribose-phosphate pyrophosphokinase: Theos_0395, Theos_0655.
D-Ribose 5-phosphate <=> D-Ribulose 5-phosphate (R01056, EC 5.3.1.6). Catalysed by ribose 5-phosphate isomerase A: Theos_0857.
D-Glyceraldehyde 3-phosphate + Sedoheptulose 7-phosphate <=> D-Erythrose 4-phosphate + D-Fructose 6-phosphate. Sedoheptulose 7-phosphate + D-Glyceraldehyde 3-phosphate <=> D-Erythrose 4-phosphate + D-Fructose 6-phosphate (R08575, EC 2.2.1.2). Catalysed by transaldolase: Theos_1465.
D-Fructose 6-phosphate <=> D-Fructose 1,6-bisphosphate. D-Fructose 1,6-bisphosphate + H2O <=> D-Fructose 6-phosphate + Orthophosphate (R00762, EC 3.1.3.11). Catalysed by fructose 1,6-bisphosphate aldolase/phosphatase: Theos_1016; fructose-1,6-bisphosphatase II: Theos_1644, Theos_1736.
L-2-Aminoadipate <=> 2-Oxoadipate. L-2-Aminoadipate + 2-Oxoglutarate <=> 2-Oxoadipate + L-Glutamate (R01939, EC 2.6.1.39). Catalysed by 2-aminoadipate transaminase: Theos_0667.
2-Oxoadipate <=> Glutaryl-CoA. 2-Oxoadipate + CoA + NAD+ <=> Glutaryl-CoA + CO2 + NADH + H+ (R01933, EC 1.2.1.-). Catalysed by dihydrolipoyl dehydrogenase: Theos_0131, Theos_2095; 2-oxoglutarate dehydrogenase E2 component (dihydrolipoamide succinyltransferase): Theos_0132.
Glutaryl-CoA <=> Crotonoyl-CoA. Glutaryl-CoA + Electron-transferring flavoprotein <=> Crotonoyl-CoA + Reduced electron-transferring flavoprotein + CO2 (R02488, EC 1.3.8.6). Catalysed by glutaryl-CoA dehydrogenase: Theos_0564.
Indole <=> L-Tryptophan. L-Serine + Indole <=> L-Tryptophan + H2O (R00674, EC 4.2.1.20). Catalysed by tryptophan synthase alpha chain: Theos_0618; tryptophan synthase beta chain: Theos_0617.
S-Adenosyl-L-methionine <=> S-Adenosylmethioninamine. S-Adenosyl-L-methionine + H+ <=> S-Adenosylmethioninamine + CO2 (R00178, EC 4.1.1.50). Catalysed by S-adenosylmethionine decarboxylase: Theos_0601, Theos_1662.
L-Arginine <=> Urea + L-Ornithine. L-Arginine + H2O <=> L-Ornithine + Urea (R00551, EC 3.5.3.1). Catalysed by arginase: Theos_0676.
L-Arginine <=> Agmatine. L-Arginine <=> Agmatine + CO2 (R00566, EC 4.1.1.19). Catalysed by arginine decarboxylase: Theos_0392.
N1-(3-Aminopropyl)agmatine <=> Spermidine. N1-(3-Aminopropyl)agmatine + H2O <=> Spermidine + Urea (R10347, EC 3.5.3.24). Catalysed by N1-aminopropylagmatine ureohydrolase: Theos_1493.
Prephenate <=> 3-(4-Hydroxyphenyl)pyruvate. Prephenate + NAD+ <=> 3-(4-Hydroxyphenyl)pyruvate + CO2 + NADH + H+ (R01728, EC 1.3.1.12). Catalysed by prephenate dehydrogenase: Theos_0575.
Isocitrate <=> Oxalosuccinate. Isocitrate + NADP+ <=> Oxalosuccinate + NADPH + H+ (R01899, EC 1.1.1.42). Catalysed by isocitrate dehydrogenase: Theos_1703.
Oxalosuccinate <=> 2-Oxoglutarate. Oxalosuccinate <=> 2-Oxoglutarate + CO2 (R00268, EC 1.1.1.42). Catalysed by isocitrate dehydrogenase: Theos_1703.
(S)-Malate <=> Fumarate. (S)-Malate <=> Fumarate + H2O (R01082, EC 4.2.1.2). Catalysed by fumarate hydratase, class II: Theos_0784.
D-Glucose 1-phosphate <=> alpha-D-Glucose 6-phosphate (R00959, EC 5.4.2.2). Catalysed by phosphoglucomutase: Theos_2164.
alpha-D-Glucose 6-phosphate <=> beta-D-Glucose 6-phosphate (R02739, EC 5.3.1.9). Catalysed by glucose-6-phosphate isomerase: Theos_0032.
alpha-D-Glucose 6-phosphate <=> beta-D-Fructose 6-phosphate (R02740, EC 5.3.1.9). Catalysed by glucose-6-phosphate isomerase: Theos_0032.
alpha-D-Glucose 6-phosphate <=> D-Fructose 6-phosphate (R13199, EC 5.3.1.9). Catalysed by glucose-6-phosphate isomerase: Theos_0032.
D-Glucose 1-phosphate <=> D-Glucose 6-phosphate (R08639, EC 5.4.2.2). Catalysed by phosphoglucomutase: Theos_2164.
D-Glucose 6-phosphate <=> D-Glucose. ATP + D-Glucose <=> ADP + D-Glucose 6-phosphate (R00299, EC 2.7.1.2). Catalysed by glucokinase: Theos_0143.
D-Glucose 6-phosphate <=> D-Fructose 6-phosphate (R00771, EC 5.3.1.9). Catalysed by glucose-6-phosphate isomerase: Theos_0032.
1D-myo-Inositol 3-phosphate <=> myo-Inositol. 1D-myo-Inositol 3-phosphate + H2O <=> myo-Inositol + Orthophosphate (R01187, EC 3.1.3.25). Catalysed by myo-inositol-1(or 4)-monophosphatase: Theos_0367.
Starch <=> D-Glucose 1-phosphate. Starch + Orthophosphate <=> Amylose + D-Glucose 1-phosphate (R02111, EC 2.4.1.1). Catalysed by glycogen phosphorylase: Theos_1189; 4-alpha-glucanotransferase: Theos_1280.
Starch <=> Maltose + Dextrin. Starch <=> Dextrin + Maltose (R02112, EC 3.2.1.133). Catalysed by cyclomaltodextrinase / maltogenic alpha-amylase / neopullulanase: Theos_0638.
Maltodextrin <=> Maltose. Maltodextrin + H2O <=> Maltose (R11262, EC 3.2.1.133). Catalysed by cyclomaltodextrinase / maltogenic alpha-amylase / neopullulanase: Theos_0638.
L-Homoserine <=> O-Succinyl-L-homoserine. Succinyl-CoA + L-Homoserine <=> CoA + O-Succinyl-L-homoserine (R01777, EC 2.3.1.46). Catalysed by homoserine O-acetyltransferase/O-succinyltransferase: Theos_1075.
O-Succinyl-L-homoserine <=> Succinate + L-Cystathionine. O-Succinyl-L-homoserine + L-Cysteine <=> L-Cystathionine + Succinate (R03260, EC 2.5.1.48). Catalysed by cystathionine gamma-synthase: Theos_0840.
Succinate <=> Succinyl-CoA. ATP + Succinate + CoA <=> ADP + Orthophosphate + Succinyl-CoA (R00405, EC 6.2.1.5). Catalysed by succinyl-CoA synthetase alpha subunit: Theos_0765; succinyl-CoA synthetase beta subunit: Theos_0766.
Succinate <=> Fumarate. Quinone + Succinate <=> Hydroquinone + Fumarate (R02164, EC 1.3.5.1). Catalysed by succinate dehydrogenase flavoprotein subunit: Theos_1659; succinate dehydrogenase iron-sulfur subunit: Theos_1658; succinate dehydrogenase cytochrome b subunit: Theos_1661; succinate dehydrogenase membrane anchor subunit: Theos_1660.
Penicillin <=> 6-Aminopenicillanate. Penicillin + H2O <=> Carboxylate + 6-Aminopenicillanate (R02170, EC 3.5.1.11). Catalysed by penicillin G amidase: Theos_1874.
Fe-coproporphyrin III <=> Coproporphyrin III. Fe-coproporphyrin III + 2 H+ <=> Coproporphyrin III + Fe2+ (R11329, EC 4.99.1.9). Catalysed by protoporphyrin/coproporphyrin ferrochelatase: Theos_1369.
Aminofructose 6-phosphate <=> Iminoerythrose 4-phosphate. Aminofructose 6-phosphate + D-Ribose 5-phosphate <=> Iminoerythrose 4-phosphate + Sedoheptulose 7-phosphate (R06590, EC 2.2.1.1). Catalysed by transketolase: Theos_1745.
AMP <=> ADP. ATP + AMP <=> 2 ADP (R00127, EC 2.7.4.3). Catalysed by adenylate kinase: Theos_0298.
IMP <=> 1-(5'-Phosphoribosyl)-5-formamido-4-imidazolecarboxamide. IMP + H2O <=> 1-(5'-Phosphoribosyl)-5-formamido-4-imidazolecarboxamide (R01127, EC 3.5.4.10). Catalysed by phosphoribosylaminoimidazolecarboxamide formyltransferase / IMP cyclohydrolase: Theos_0942.
IMP <=> Xanthosine 5'-phosphate. IMP + NAD+ + H2O <=> Xanthosine 5'-phosphate + NADH + H+ (R01130, EC 1.1.1.205). Catalysed by IMP dehydrogenase: Theos_1632.
Xanthosine 5'-phosphate <=> Xanthine. Xanthosine 5'-phosphate + Diphosphate <=> Xanthine + 5-Phospho-alpha-D-ribose 1-diphosphate (R02142, EC 2.4.2.8). Catalysed by hypoxanthine phosphoribosyltransferase: Theos_2111.
Xanthosine 5'-phosphate <=> Xanthosine. Xanthosine 5'-phosphate + H2O <=> Xanthosine + Orthophosphate (R02719, EC 3.1.3.5). Catalysed by 5'/3'-nucleotidase: Theos_2179, Theos_2343; 5'-nucleotidase / UDP-sugar diphosphatase: Theos_0516.
Xanthosine <=> Xanthine. Xanthosine + Orthophosphate <=> Xanthine + alpha-D-Ribose 1-phosphate (R02297, EC 2.4.2.1). Catalysed by purine-nucleoside phosphorylase: Theos_0788; purine-nucleoside phosphorylase: Theos_1794.
Sulfate <=> Adenylyl sulfate. ATP + Sulfate <=> Diphosphate + Adenylyl sulfate (R00529, EC 2.7.7.4). Catalysed by sulfate adenylyltransferase: Theos_2304.
5-Phosphoribosylamine <=> 5-Phospho-alpha-D-ribose 1-diphosphate. 5-Phosphoribosylamine + Diphosphate + L-Glutamate <=> L-Glutamine + 5-Phospho-alpha-D-ribose 1-diphosphate + H2O (R01072, EC 2.4.2.14). Catalysed by amidophosphoribosyltransferase: Theos_0330.
L-Leucine <=> 4-Methyl-2-oxopentanoate. L-Leucine + 2-Oxoglutarate <=> 4-Methyl-2-oxopentanoate + L-Glutamate (R01090, EC 2.6.1.42). Catalysed by branched-chain amino acid aminotransferase: Theos_0241.
Butanoyl-CoA <=> Crotonoyl-CoA. Butanoyl-CoA + FAD <=> FADH2 + Crotonoyl-CoA (R01175, EC 1.3.8.7). Catalysed by acyl-CoA dehydrogenase: Theos_1176, Theos_1509, Theos_2455.
beta-D-Glucose <=> beta-D-Glucose 6-phosphate. ATP + beta-D-Glucose <=> ADP + beta-D-Glucose 6-phosphate (R01600, EC 2.7.1.2). Catalysed by glucokinase: Theos_0143.
Apo-[acyl-carrier protein] <=> Acyl-carrier protein. CoA + Apo-[acyl-carrier protein] <=> Adenosine 3',5'-bisphosphate + Acyl-carrier protein (R01625, EC 2.7.8.7). Catalysed by holo-[acyl-carrier protein] synthase: Theos_0430.
alpha-D-Glucose <=> alpha-D-Glucose 6-phosphate. ATP + alpha-D-Glucose <=> ADP + alpha-D-Glucose 6-phosphate (R01786, EC 2.7.1.2). Catalysed by glucokinase: Theos_0143.
Homoisocitrate <=> 2-Oxoadipate. Homoisocitrate + NAD+ <=> 2-Oxoadipate + CO2 + NADH + H+ (R01934, EC 1.1.1.87). Catalysed by homoisocitrate dehydrogenase: Theos_0440.
Prunasin <=> Mandelonitrile. Prunasin + H2O <=> Mandelonitrile + D-Glucose (R02558, EC 3.2.1.21). Catalysed by beta-glucosidase: Theos_2147, Theos_2285.
Prunasin <=> Amygdalin. Prunasin + D-Glucose <=> Amygdalin + H2O (R02985, EC 3.2.1.21). Catalysed by beta-glucosidase: Theos_2147, Theos_2285.
(S)-3-Hydroxybutanoyl-CoA <=> Crotonoyl-CoA. (S)-3-Hydroxybutanoyl-CoA <=> Crotonoyl-CoA + H2O (R03026, EC 4.2.1.150). Catalysed by short-chain-enoyl-CoA hydratase: Theos_1793.
(S)-2-Methylbutanoyl-CoA <=> 2-Methylbut-2-enoyl-CoA. (S)-2-Methylbutanoyl-CoA + Acceptor <=> 2-Methylbut-2-enoyl-CoA + Reduced acceptor (R03172, EC 1.3.8.7). Catalysed by acyl-CoA dehydrogenase: Theos_1176, Theos_1509, Theos_2455.
Links (S)-2-Methylbutanoyl-CoA and CoA. (S)-2-Methylbutanoyl-CoA + Enzyme N6-(dihydrolipoyl)lysine <=> CoA + [Dihydrolipoyllysine-residue (2-methylpropanoyl)transferase] S-(2-methylbutanoyl)dihydrolipoyllysine (R03174, EC 2.3.1.168). Catalysed by 2-oxoisovalerate dehydrogenase E2 component (dihydrolipoyl transacylase): Theos_2096.
5-Phosphoribosylamine <=> 5'-Phosphoribosylglycinamide. ATP + 5-Phosphoribosylamine + Glycine <=> ADP + Orthophosphate + 5'-Phosphoribosylglycinamide (R04144, EC 6.3.4.13). Catalysed by phosphoribosylamine---glycine ligase: Theos_0588.
5'-Phosphoribosylglycinamide <=> 5'-Phosphoribosyl-N-formylglycinamide. 10-Formyltetrahydrofolate + 5'-Phosphoribosylglycinamide <=> Tetrahydrofolate + 5'-Phosphoribosyl-N-formylglycinamide (R04325, EC 2.1.2.2). Catalysed by phosphoribosylglycinamide formyltransferase 1: Theos_0587.
5'-Phosphoribosyl-N-formylglycinamide <=> 2-(Formamido)-N1-(5'-phosphoribosyl)acetamidine. ATP + 5'-Phosphoribosyl-N-formylglycinamide + L-Glutamine + H2O <=> ADP + Orthophosphate + 2-(Formamido)-N1-(5'-phosphoribosyl)acetamidine + L-Glutamate (R04463, EC 6.3.5.3). Catalysed by phosphoribosylformylglycinamidine synthase subunit PurS: Theos_0326; phosphoribosylformylglycinamidine synthase subunit PurQ / glutaminase: Theos_0327; phosphoribosylformylglycinamidine synthase subunit PurL: Theos_0329.
2-(Formamido)-N1-(5'-phosphoribosyl)acetamidine <=> Aminoimidazole ribotide. ATP + 2-(Formamido)-N1-(5'-phosphoribosyl)acetamidine <=> ADP + Orthophosphate + Aminoimidazole ribotide (R04208, EC 6.3.3.1). Catalysed by phosphoribosylformylglycinamidine cyclo-ligase: Theos_1973.
Aminoimidazole ribotide <=> 5-Carboxyamino-1-(5-phospho-D-ribosyl)imidazole. ATP + Aminoimidazole ribotide + HCO3- <=> ADP + Orthophosphate + 5-Carboxyamino-1-(5-phospho-D-ribosyl)imidazole (R07404, EC 6.3.4.18). Catalysed by 5-(carboxyamino)imidazole ribonucleotide synthase: Theos_0734.
5-Carboxyamino-1-(5-phospho-D-ribosyl)imidazole <=> 1-(5-Phospho-D-ribosyl)-5-amino-4-imidazolecarboxylate (R07405, EC 5.4.99.18). Catalysed by 5-(carboxyamino)imidazole ribonucleotide mutase: Theos_0735.
1-(5-Phospho-D-ribosyl)-5-amino-4-imidazolecarboxylate <=> 1-(5'-Phosphoribosyl)-5-amino-4-(N-succinocarboxamide)-imidazole. ATP + 1-(5-Phospho-D-ribosyl)-5-amino-4-imidazolecarboxylate + L-Aspartate <=> ADP + Orthophosphate + 1-(5'-Phosphoribosyl)-5-amino-4-(N-succinocarboxamide)-imidazole (R04591, EC 6.3.2.6). Catalysed by phosphoribosylaminoimidazole-succinocarboxamide synthase: Theos_0325.
1-(5'-Phosphoribosyl)-5-amino-4-(N-succinocarboxamide)-imidazole <=> 1-(5'-Phosphoribosyl)-5-amino-4-imidazolecarboxamide. 1-(5'-Phosphoribosyl)-5-amino-4-(N-succinocarboxamide)-imidazole <=> Fumarate + 1-(5'-Phosphoribosyl)-5-amino-4-imidazolecarboxamide (R04559, EC 4.3.2.2). Catalysed by adenylosuccinate lyase: Theos_0322.
1-(5'-Phosphoribosyl)-5-amino-4-imidazolecarboxamide <=> 1-(5'-Phosphoribosyl)-5-formamido-4-imidazolecarboxamide. 10-Formyltetrahydrofolate + 1-(5'-Phosphoribosyl)-5-amino-4-imidazolecarboxamide <=> Tetrahydrofolate + 1-(5'-Phosphoribosyl)-5-formamido-4-imidazolecarboxamide (R04560, EC 2.1.2.3). Catalysed by phosphoribosylaminoimidazolecarboxamide formyltransferase / IMP cyclohydrolase: Theos_0942.
Homoisocitrate <=> (Z)-But-1-ene-1,2,4-tricarboxylate. Homoisocitrate <=> (Z)-But-1-ene-1,2,4-tricarboxylate + H2O (R04371, EC 4.2.1.114). Catalysed by methanogen homoaconitase large subunit: Theos_1937; methanogen homoaconitase small subunit: Theos_1936.
2-Octaprenyl-6-methoxy-1,4-benzoquinone <=> 2-Octaprenyl-3-methyl-6-methoxy-1,4-benzoquinone. 2-Octaprenyl-6-methoxy-1,4-benzoquinone + S-Adenosyl-L-methionine <=> 2-Octaprenyl-3-methyl-6-methoxy-1,4-benzoquinone + S-Adenosyl-L-homocysteine (R04990). Catalysed by demethylmenaquinone methyltransferase / 2-methoxy-6-polyprenyl-1,4-benzoquinol methylase: Theos_1987.
D-Fructose <=> D-Fructose 6-phosphate. ATP + D-Fructose <=> ADP + D-Fructose 6-phosphate (R00760, EC 2.7.1.4). Catalysed by fructokinase: Theos_1852.
Sucrose <=> D-Fructose. Sucrose + H2O <=> D-Fructose + D-Glucose (R00801, EC 3.2.1.20). Catalysed by alpha-glucosidase: Theos_0320, Theos_1826.
(S)-3-Methyl-2-oxopentanoic acid + Enzyme N6-(lipoyl)lysine <=> [Dihydrolipoyllysine-residue (2-methylpropanoyl)transferase] S-(2-methylbutanoyl)dihydrolipoyllysine + CO2 (R04225, EC 1.2.4.4). Catalysed by 2-oxoisovalerate dehydrogenase E1 component subunit alpha: Theos_2100; 2-oxoisovalerate dehydrogenase E1 component subunit beta: Theos_2099.
Prephytoene diphosphate <=> all-trans-Phytoene + Diphosphate (R07270, EC 2.5.1.32). Catalysed by 15-cis-phytoene synthase: Theos_1145.
Enzyme N6-(dihydrolipoyl)lysine + NAD+ <=> Enzyme N6-(lipoyl)lysine + NADH + H+ (R07618, EC 1.8.1.4). Catalysed by dihydrolipoyl dehydrogenase: Theos_0131, Theos_2095.

## Other genes on the map
Theos_0160: pyruvate, phosphate dikinase [K01006; EC 2.7.9.1]
Theos_2030: fatty acid/phospholipid synthesis protein PlsX [K03621; EC 2.3.1.274]
Theos_1931: acetylglutamate kinase [K05828; EC 2.7.2.17, 2.7.2.19]
Theos_1932: N-acetyl-gamma-glutamyl-phosphate reductase, common form [K05829; EC 1.2.1.103, 1.2.1.106]
Theos_2048: acetylornithine/succinylornithine aminotransferase [K05830; EC 2.6.1.118, 2.6.1.124]

## Modules complete in this genome
Valine/isoleucine biosynthesis, pyruvate => valine / 2-oxobutanoate => isoleucine (M00019)
Tryptophan biosynthesis, chorismate => tryptophan (M00023)
C10-C20 isoprenoid biosynthesis, bacteria (M00364)
Glyoxylate cycle (M00012)
Threonine biosynthesis, aspartate => homoserine => threonine (M00018)
C5 isoprenoid biosynthesis, non-mevalonate pathway (M00096)
Lycopene biosynthesis, geranylgeranyl-PP => lycopene (M00097)
Leucine biosynthesis, 2-oxoisovalerate => 2-oxoisocaproate (M00432)
Zeaxanthin biosynthesis, lycopene => beta-carotene => zeaxanthin (M01045)
